A KEGG organism pathway
Organism: Lichenihabitans sp. PAMC28606 (Prokaryotes > Bacteria > Alphaproteobacteria > Lichenihabitans)
Genes are placed on KEGG's reference pathway by orthology. The organism may not use every step.

Reaction sequence 1:
Step 1: D-Fructose 6-phosphate => D-Glucosamine 6-phosphate. L-Glutamine + D-Fructose 6-phosphate <=> L-Glutamate + D-Glucosamine 6-phosphate (R00768, EC 2.6.1.16). Catalysed by glutamine---fructose-6-phosphate transaminase (isomerizing): LGH83_02870, glmS (LGH83_03690), LGH83_12415.
Step 2: D-Glucosamine 6-phosphate => alpha-D-Glucosamine 1-phosphate. alpha-D-Glucosamine 1-phosphate <=> D-Glucosamine 6-phosphate (R02060, EC 5.4.2.10). Catalysed by phosphoglucosamine mutase: glmM (LGH83_09380).
Step 3: alpha-D-Glucosamine 1-phosphate => N-Acetyl-alpha-D-glucosamine 1-phosphate. Acetyl-CoA + alpha-D-Glucosamine 1-phosphate <=> CoA + N-Acetyl-alpha-D-glucosamine 1-phosphate (R05332, EC 2.3.1.157). Catalysed by bifunctional UDP-N-acetylglucosamine pyrophosphorylase / glucosamine-1-phosphate N-acetyltransferase: glmU (LGH83_03695).
Step 4: N-Acetyl-alpha-D-glucosamine 1-phosphate => UDP-N-acetyl-alpha-D-glucosamine. UTP + N-Acetyl-alpha-D-glucosamine 1-phosphate <=> Diphosphate + UDP-N-acetyl-alpha-D-glucosamine (R00416, EC 2.7.7.23). Catalysed by bifunctional UDP-N-acetylglucosamine pyrophosphorylase / glucosamine-1-phosphate N-acetyltransferase: glmU.
Step 5: UDP-N-acetyl-alpha-D-glucosamine => UDP-N-acetyl-3-(1-carboxyvinyl)-D-glucosamine. Phosphoenolpyruvate + UDP-N-acetyl-alpha-D-glucosamine <=> UDP-N-acetyl-3-(1-carboxyvinyl)-D-glucosamine + Orthophosphate (R00660, EC 2.5.1.7). Catalysed by UDP-N-acetylglucosamine 1-carboxyvinyltransferase: murA (LGH83_15120).
Step 6: UDP-N-acetyl-3-(1-carboxyvinyl)-D-glucosamine => UDP-N-acetylmuramate. UDP-N-acetylmuramate + NAD+ <=> UDP-N-acetyl-3-(1-carboxyvinyl)-D-glucosamine + NADH + H+ (R03191, EC 1.3.1.98). Catalysed by UDP-N-acetylmuramate dehydrogenase: murB (LGH83_00545). Alternatively: UDP-N-acetylmuramate + NADP+ <=> UDP-N-acetyl-3-(1-carboxyvinyl)-D-glucosamine + NADPH + H+ (R03192, EC 1.3.1.98). Catalysed by UDP-N-acetylmuramate dehydrogenase: murB.

Reaction sequence 2:
Step 1: alpha-D-Glucose => alpha-D-Glucose 6-phosphate. ATP + alpha-D-Glucose <=> ADP + alpha-D-Glucose 6-phosphate (R01786, EC 2.7.1.2). Catalysed by glucokinase: LGH83_09100; glucokinase: LGH83_14780. Alternatively: Polyphosphate + alpha-D-Glucose <=> Polyphosphate + alpha-D-Glucose 6-phosphate (R02189, EC 2.7.1.63). Catalysed by polyphosphate glucokinase: LGH83_06020.
Step 2: alpha-D-Glucose 6-phosphate => D-Glucose 1-phosphate. D-Glucose 1-phosphate <=> alpha-D-Glucose 6-phosphate (R00959, EC 5.4.2.2). Catalysed by phosphoglucomutase: LGH83_12895; phosphomannomutase / phosphoglucomutase: LGH83_01055.
Step 3: D-Glucose 1-phosphate => UDP-glucose. UTP + D-Glucose 1-phosphate <=> Diphosphate + UDP-glucose (R00289, EC 2.7.7.9). Catalysed by UTP--glucose-1-phosphate uridylyltransferase: galU (LGH83_18925).

Reaction sequence 3:
Step 1: D-Glucose 1-phosphate => dTDP-glucose. dTTP + D-Glucose 1-phosphate <=> Diphosphate + dTDP-glucose (R02328, EC 2.7.7.24). Catalysed by glucose-1-phosphate thymidylyltransferase: rfbA (LGH83_12590), LGH83_12775.
Step 2: dTDP-glucose => dTDP-4-oxo-6-deoxy-D-glucose. dTDP-glucose <=> dTDP-4-oxo-6-deoxy-D-glucose + H2O (R06513, EC 4.2.1.46). Catalysed by dTDP-glucose 4,6-dehydratase: rfbB (LGH83_12600).
Step 3: dTDP-4-oxo-6-deoxy-D-glucose <=> dTDP-4-dehydro-beta-L-rhamnose (R06514, EC 5.1.3.13). Catalysed by dTDP-4-dehydrorhamnose 3,5-epimerase: rfbC (LGH83_12605).
Step 4: dTDP-4-dehydro-beta-L-rhamnose => dTDP-L-rhamnose. dTDP-L-rhamnose + NADP+ <=> dTDP-4-dehydro-beta-L-rhamnose + NADPH + H+ (R02777, EC 1.1.1.133). Catalysed by dTDP-4-dehydrorhamnose reductase: rfbD (LGH83_12595).

Reaction sequence 4:
Step 1: D-Fructose 6-phosphate <=> D-Mannose 6-phosphate. D-Mannose 6-phosphate <=> D-Fructose 6-phosphate (R00772, EC 5.3.1.8). Catalysed by mannose-1-phosphate guanylyltransferase / mannose-6-phosphate isomerase: LGH83_01050.
Step 2: D-Mannose 6-phosphate <=> D-Mannose 1-phosphate (R01818, EC 5.4.2.8). Catalysed by phosphomannomutase / phosphoglucomutase: LGH83_01055.
Step 3: D-Mannose 1-phosphate => GDP-mannose. GTP + D-Mannose 1-phosphate <=> Diphosphate + GDP-mannose (R00885, EC 2.7.7.13). Catalysed by mannose-1-phosphate guanylyltransferase / mannose-6-phosphate isomerase: LGH83_01050.

Reaction sequence 5:
Step 1: UDP-glucose => UDP-glucuronate. UDP-glucose + H2O + 2 NAD+ <=> UDP-glucuronate + 2 NADH + 2 H+ (R00286, EC 1.1.1.22). Catalysed by UDPglucose 6-dehydrogenase: LGH83_05885, LGH83_14665.
Step 2: UDP-glucuronate <=> UDP-D-galacturonate (R01385, EC 5.1.3.6). Catalysed by UDP-glucuronate 4-epimerase: LGH83_05915.

Reaction sequence 6:
Step 1: UDP-glucose <=> UDP-alpha-D-galactose (R00291, EC 5.1.3.2). Catalysed by UDP-glucose 4-epimerase: LGH83_14275, galE (LGH83_18930).
Step 2: UDP-alpha-D-galactose <=> UDP-alpha-D-galactofuranose (R00505, EC 5.4.99.9). Catalysed by UDP-galactopyranose mutase: glf (LGH83_17945).

Reaction sequence 7 (genes listed for only part of it):
Step 1: D-Ribulose 5-phosphate => D-Arabinose 5-phosphate. D-Arabinose 5-phosphate <=> D-Ribulose 5-phosphate (R01530, EC 5.3.1.13). Catalysed by arabinose-5-phosphate isomerase: LGH83_09460.
Step 2: D-Arabinose 5-phosphate => 3-Deoxy-D-manno-octulosonate 8-phosphate. 3-Deoxy-D-manno-octulosonate 8-phosphate + Orthophosphate <=> Phosphoenolpyruvate + D-Arabinose 5-phosphate + H2O (R03254, EC 2.5.1.55). Catalysed by 2-dehydro-3-deoxyphosphooctonate aldolase (KDO 8-P synthase): kdsA (LGH83_03875).
Step 3: 3-Deoxy-D-manno-octulosonate 8-phosphate => 3-Deoxy-D-manno-octulosonate. Reaction R03350. No gene is listed for this step.
Step 4: 3-Deoxy-D-manno-octulosonate => CMP-3-deoxy-D-manno-octulosonate. CTP + 3-Deoxy-D-manno-octulosonate <=> Diphosphate + CMP-3-deoxy-D-manno-octulosonate (R03351, EC 2.7.7.38). Catalysed by 3-deoxy-manno-octulosonate cytidylyltransferase (CMP-KDO synthetase): LGH83_07790.

Reaction sequence 8 (genes listed for only part of it):
Step 1: 1,6-Anhydro-N-acetyl-beta-muramate => N-Acetylmuramic acid 6-phosphate. ATP + 1,6-Anhydro-N-acetyl-beta-muramate + H2O <=> ADP + N-Acetylmuramic acid 6-phosphate (R12755, EC 2.7.1.170). Catalysed by anhydro-N-acetylmuramic acid kinase: LGH83_03390.
Step 2: N-Acetylmuramic acid 6-phosphate => N-Acetylmuramate. Reaction R11785. No gene is listed for this step.
Step 3: N-Acetylmuramate => N-Acetylmuramic acid alpha-1-phosphate. N-Acetylmuramate + ATP <=> N-Acetylmuramic acid alpha-1-phosphate + ADP (R11024, EC 2.7.1.221). Catalysed by N-acetylmuramate 1-kinase: tsaE (LGH83_07535).
Step 4: N-Acetylmuramic acid alpha-1-phosphate => UDP-N-acetylmuramate. N-Acetylmuramic acid alpha-1-phosphate + UTP <=> UDP-N-acetylmuramate + Diphosphate (R11025, EC 2.7.7.99). Catalysed by N-acetyl-alpha-D-muramate 1-phosphate uridylyltransferase: LGH83_07540.

Further reactions:
  CDP-3,6-dideoxy-D-glucose <=> CDP-3,6-dideoxy-D-mannose (R04266, EC 5.1.3.10). Catalysed by CDP-paratose 2-epimerase: LGH83_12840.
  UDP-N-acetyl-alpha-D-glucosamine => UDP-N-acetyl-2-amino-2-deoxy-D-glucuronate. UDP-N-acetyl-alpha-D-glucosamine + 2 NAD+ + H2O <=> UDP-N-acetyl-2-amino-2-deoxy-D-glucuronate + 2 NADH + 2 H+ (R00421, EC 1.1.1.136). Catalysed by UDP-N-acetyl-D-glucosamine dehydrogenase: LGH83_05810.
  UDP-glucuronate => UDP-D-xylose. UDP-glucuronate <=> UDP-D-xylose + CO2 (R01384, EC 4.1.1.35). Catalysed by UDP-glucuronate decarboxylase: LGH83_12810, LGH83_14720.
  GDP-4-dehydro-6-deoxy-D-mannose => GDP-L-fucose. GDP-L-fucose + NADP+ <=> GDP-4-dehydro-6-deoxy-D-mannose + NADPH + H+ (R05692, EC 1.1.1.271). Catalysed by GDP-L-fucose synthase: LGH83_14675.
  D-Glucose 1-phosphate => ADP-glucose. ATP + D-Glucose 1-phosphate <=> Diphosphate + ADP-glucose (R00948, EC 2.7.7.27). Catalysed by glucose-1-phosphate adenylyltransferase: glgC (LGH83_12905).
  dTDP-6-deoxy-beta-L-talose <=> dTDP-L-rhamnose (R10279, EC 5.1.3.25). Catalysed by dTDP-L-rhamnose 4-epimerase: LGH83_12845.
  alpha-D-Glucose 6-phosphate <=> D-Fructose 6-phosphate (R13199, EC 5.3.1.9). Catalysed by glucose-6-phosphate isomerase: pgi (LGH83_06895).
  UDP-L-arabinose <=> UDP-L-arabinofuranose (R09009, EC 5.4.99.9). Catalysed by UDP-galactopyranose mutase: glf.
  N-Acetyl-D-glucosamine => N-Acetyl-alpha-D-glucosamine 1-phosphate. N-Acetyl-D-glucosamine + ATP <=> N-Acetyl-alpha-D-glucosamine 1-phosphate + ADP (R08968, EC 2.7.1.162, 2.7.1.-). Catalysed by N-acetylmuramate 1-kinase: tsaE.
  D-Fructose => D-Fructose 6-phosphate. ATP + D-Fructose <=> ADP + D-Fructose 6-phosphate (R00760, EC 2.7.1.4). Catalysed by fructokinase: LGH83_07050.

Name of this pathway: Biosynthesis of nucleotide sugars - Lichenihabitans sp. PAMC28606
KEGG pathway liz01250
Class: Pathway map

Modules complete in this genome:
  UDP-Glc biosynthesis, Glc => UDP-Glc (M00549)
  dTDP-L-Rha biosynthesis, Glc-1P => dTDP-L-Rha (M00793)
  UDP-GlcNAc biosynthesis, prokaryotes, Fru-6P => UDP-GlcNAc (M00909)
  UDP-MurNAc biosynthesis, Fru-6P => UDP-MurNAc (M00995)
  UDP-GlcA/GalA biosynthesis, UDP-Glc => UDP-GlcA => UDP-GalA (M00999)
  UDP-Galf biosynthesis, UDP-Glc => UDP-Galf (M01004)
  GDP-Man biosynthesis, Fru-6P => GDP-Man (M01000)
